MCF7model_modified (SysBioChalmers/EnzymeConstrained_humanModels): Tryptophan metabolism
Organism: Homo sapiens
5 reactions and 7 genes.

reaction | equation | compartment | EC | gene rule | PMID
HMR_3164 | crotonyl-CoA + H2O => (S)-3-hydroxybutyryl-CoA | mitochondria | 4.2.1.17 | HADHA or ECHS1 | -
HMR_3166 | (S)-3-hydroxybutyryl-CoA + NAD+ => acetoacetyl-CoA + H+ + NADH | mitochondria | 1.1.1.35, 1.1.1.211 | HSD17B10 or HADHA or HADH | -
HMR_3885 | acetoacetyl-CoA + CoA <=> 2 acetyl-CoA | mitochondria | 2.3.1.9 | ACAT1 | -
HMR_4250 | 2-amino-3-carboxymuconate semialdehyde => H2O + quinolinate | cytosol | - | - | -
HMR_8566 | H+ + melatonin + NADPH + O2 => 6-hydroxymelatonin + H2O + NADP+ | cytosol | 1.14.14.1 | CYP1B1 or CYP1A1 | -

Genes: HADHA, ECHS1, HSD17B10, HADH, ACAT1, CYP1B1, CYP1A1